C_acetobutylicum (DriesClose/Validation-PaRMMoSaHN): 2-methylcitrate cycle II
Organism: an organism or community that the file does not name
4 reactions and 1 gene.

1. Propanoate:CoA ligase (AMP-forming) (rxn00674_c0), EC 6.2.1.17
   ATP + CoA + Propionate → PPi + H+ + AMP + Propionyl-CoA  (cytosol)

2. ATP:propanoate adenylyltransferase (rxn00986_c0), EC 6.2.1.17
   ATP + Propionate → PPi + Propionyladenylate  (cytosol)

3. Propionyladenylate:CoA propionyltransferase (rxn00675_c0), EC 6.2.1.17
   CoA + Propionyladenylate → H+ + AMP + Propionyl-CoA  (cytosol)

4. (2S,3R)-3-Hydroxybutane-1,2,3-tricarboxylate hydro-lyase (rxn03061_c0), EC 4.2.1.99
   Methylisocitrate ⇌ H2O + cis-2-Methylaconitate  (cytosol)
   Genes: BCPNCO_05140